Arginine biosynthesis - Mycobacterium sp. JLS
KEGG pathway mjl00220
Organism: Mycobacterium sp. JLS (Prokaryotes > Bacteria > Actinomycetota > Mycobacterium)
Derived from the reference map by orthology, which does not show that the pathway is active here.
Class: Metabolism > Amino acid metabolism

Ornithine-ammonia cycle (module M00978, complete in this genome):
1. Ammonia => L-Glutamine. ATP + L-Glutamate + Ammonia <=> ADP + Orthophosphate + L-Glutamine (R00253, EC 6.3.1.2). Catalysed by glutamine synthetase: Mjls_0223, Mjls_2040, Mjls_2784, Mjls_0501, Mjls_0876, Mjls_5260, Mjls_5723, Mjls_3331, Mjls_3339.
2. L-Glutamine => Carbamoyl phosphate. 2 ATP + L-Glutamine + HCO3- + H2O <=> 2 ADP + Orthophosphate + L-Glutamate + Carbamoyl phosphate (R00575, EC 6.3.5.5). Catalysed by carbamoyl-phosphate synthase large subunit: Mjls_2408; carbamoyl-phosphate synthase small subunit: Mjls_2407.
3. Carbamoyl phosphate => L-Citrulline. Carbamoyl phosphate + L-Ornithine <=> Orthophosphate + L-Citrulline (R01398, EC 2.1.3.3). Catalysed by ornithine carbamoyltransferase: Mjls_2983.
4. L-Citrulline => N-(L-Arginino)succinate. ATP + L-Citrulline + L-Aspartate <=> AMP + Diphosphate + N-(L-Arginino)succinate (R01954, EC 6.3.4.5). Catalysed by argininosuccinate synthase: Mjls_2981.
5. N-(L-Arginino)succinate => L-Arginine. N-(L-Arginino)succinate <=> Fumarate + L-Arginine (R01086, EC 4.3.2.1). Catalysed by argininosuccinate lyase: Mjls_2980.
6. L-Arginine => CO2 + Ammonia. L-Arginine + 2 H2O <=> L-Ornithine + CO2 + 2 Ammonia (R13308, EC 3.5.3.27). Catalysed by arginine dihydrolase: Mjls_1021.

Ornithine biosynthesis, glutamate => ornithine (module M00028, complete in this genome):
1. L-Glutamate => N-Acetyl-L-glutamate. Acetyl-CoA + L-Glutamate <=> CoA + N-Acetyl-L-glutamate (R00259, EC 2.3.1.1). Catalysed by amino-acid N-acetyltransferase: Mjls_2109; glutamate N-acetyltransferase / amino-acid N-acetyltransferase: Mjls_2986; N-acetylglutamate synthase: Mjls_0558.
2. N-Acetyl-L-glutamate => N-Acetyl-L-glutamate 5-phosphate. ATP + N-Acetyl-L-glutamate <=> ADP + N-Acetyl-L-glutamate 5-phosphate (R02649, EC 2.7.2.8). Catalysed by acetylglutamate kinase: Mjls_2985.
3. N-Acetyl-L-glutamate 5-phosphate => N-Acetyl-L-glutamate 5-semialdehyde. N-Acetyl-L-glutamate 5-semialdehyde + Orthophosphate + NADP+ <=> N-Acetyl-L-glutamate 5-phosphate + NADPH + H+ (R03443, EC 1.2.1.38). Catalysed by N-acetyl-gamma-glutamyl-phosphate reductase: Mjls_2987.
4. N-Acetyl-L-glutamate 5-semialdehyde => N-Acetylornithine. N-Acetylornithine + 2-Oxoglutarate <=> N-Acetyl-L-glutamate 5-semialdehyde + L-Glutamate (R02283, EC 2.6.1.11). Catalysed by acetylornithine/N-succinyldiaminopimelate aminotransferase: Mjls_2984.
5. N-Acetylornithine <=> L-Ornithine. N-Acetylornithine + L-Glutamate <=> L-Ornithine + N-Acetyl-L-glutamate (R02282, EC 2.3.1.35). Catalysed by glutamate N-acetyltransferase / amino-acid N-acetyltransferase: Mjls_2986.

Further reactions:
  L-Glutamate <=> Ammonia. L-Glutamate + NAD+ + H2O <=> 2-Oxoglutarate + Ammonia + NADH + H+ (R00243, EC 1.4.1.2). Catalysed by glutamate dehydrogenase: Mjls_3619.
  L-Glutamate <=> Ammonia. L-Glutamate + NADP+ + H2O <=> 2-Oxoglutarate + Ammonia + NADPH + H+ (R00248, EC 1.4.1.4). Catalysed by glutamate dehydrogenase (NADP+): Mjls_4646.
  L-Arginine <=> L-Citrulline. L-Arginine + H2O <=> L-Citrulline + Ammonia (R00552, EC 3.5.3.6). Catalysed by arginine deiminase: Mjls_4655.
  L-Glutamine => Ammonia. L-Glutamine + H2O <=> L-Glutamate + Ammonia (R00256, EC 3.5.1.2, 6.3.5.5). Catalysed by carbamoyl-phosphate synthase large subunit: Mjls_2408; carbamoyl-phosphate synthase small subunit: Mjls_2407; phosphoribosylformylglycinamidine synthase subunit PurQ / glutaminase: Mjls_4935.
  Urea <=> Urea-1-carboxylate. ATP + Urea + HCO3- <=> ADP + Orthophosphate + Urea-1-carboxylate (R00774, EC 6.3.4.6). Catalysed by urea/guanidine carboxylase: Mjls_1821.
  Urea-1-carboxylate => CO2. Urea-1-carboxylate + H2O <=> 2 CO2 + 2 Ammonia (R00005, EC 3.5.1.54). Catalysed by allophanate hydrolase: Mjls_1822.
  Urea => Ammonia + HCO3-. Urea + 2 H2O <=> HCO3- + 2 Ammonia (R13420, EC 3.5.1.5). Catalysed by urease subunit alpha: Mjls_2832; urease subunit beta: Mjls_2833; urease subunit gamma: Mjls_2834.
  2-Oxoglutarate => L-Glutamate. L-Alanine + 2-Oxoglutarate <=> Pyruvate + L-Glutamate (R00258, EC 2.6.1.2). Catalysed by alanine-synthesizing transaminase: Mjls_0428.

Modules complete in this genome:
  Ornithine biosynthesis, glutamate => ornithine (M00028)
  Arginine biosynthesis, ornithine => arginine (M00844)
  Ornithine-ammonia cycle (M00978)
